Vitamin b6 metabolism in Saccharomyces cerevisiae S288C
Subsystem of Model Exported from COBRA Toolbox (hongzhonglu/yeast_GEM_multi_omics_analysis), a genome-scale metabolic model of Saccharomyces cerevisiae S288C. It holds 6 reactions and 5 genes.

- 4-(phosphonooxy)-L-threonine + H2O => 4-hydroxy-L-threonine + phosphate in the cytoplasm. 4-hydroxy-L-threonine synthase, encoded by THR4 [YCR053W].
- glyceraldehyde 3-phosphate + L-glutamine + aldehydo-D-ribose 5-phosphate <=> H+ + 3 H2O + L-glutamate + phosphate + pyridoxal 5'-phosphate in the cytoplasm. D-ribose 5-phosphate,D-glyceraldehyde 3-phosphate pyridoxal 5-phosphate-lyase (glutamine-hydrolyzing), encoded by SNO3 [YFL060C] or SNO2 [YNL334C]. added after new annotation (PR #142) | MetaNetX ID curated (PR #220)
- NADP(+) + pyridoxine <=> H+ + NADPH + pyridoxal in the cytoplasm. Pyridoxine:NADP+ 4-oxidoreductase, encoded by YPR127W. added after new annotation (PR #142)
- ATP + pyridoxal => ADP + H+ + pyridoxal 5'-phosphate in the cytoplasm. pyridoxal kinase, encoded by BUD17 [YNR027W].
- ATP + pyridoxamine => ADP + H+ + pyridoxamine 5'-phosphate in the cytoplasm. pyridoxamine kinase, encoded by BUD17 [YNR027W].
- H2O + pyridoxamine 5'-phosphate => phosphate + pyridoxamine in the cytoplasm. pyridoxamine phosphatase, no gene assigned.

Genes: THR4, BUD17, SNO3, SNO2, YPR127W